Reactions with no subsystem in an organism or community that the file does not name
Subsystem of SRR22360833_bin.5 (ParkinsonLab/Chicken_microbiome), a genome-scale metabolic model of an organism or community that the file does not name. It holds 91 reactions and 1 gene.

reaction | equation | compartment | EC | gene rule | PMID
rxn10578_c0: Na+/K+-exchanging ATPase | ATP [cytosol] + H2O [cytosol] + Na+ [cytosol] + K+ [extracellular space] -> Phosphate [cytosol] + ADP [cytosol] + H+ [cytosol] + Na+ [extracellular space] + K+ [cytosol] | several | - | k141_14079_6211_3608 | -
rxn00771_c0: ATP:D-ribose-5-phosphate 1-phosphotransferase | ATP + H+ + ribose-5-phosphate -> ADP + Ribose 1,5-bisphosphate | cytosol | 2.7.1.18 | - | -
rxn01020_c0: Carbamoyl-phosphate:putrescine carbamoyltransferase | Putrescine + Carbamoylphosphate <-> Phosphate + H+ + N-Carbamoylputrescine | cytosol | 2.1.3.6 | - | -
rxn01359_c0: (S)-dihydroorotate:NADP+ oxidoreductase | NADP + S-Dihydroorotate <-> H+ + NADPH + Orotate | cytosol | 1.3.1.15 | - | -
rxn05293_c0: 2C-methyl-D-erythritol 2,4 cyclodiphosphate dehydratase | H+ + NADH + 2-C-methyl-D-erythritol2-4-cyclodiphosphate -> H2O + NAD + 1-Hydroxy-2-methyl-2-butenyl 4-diphosphate | cytosol | - | - | -
rxn05557_c0: iron (III) dicitrate transport via ABC system | ATP [cytosol] + H2O [cytosol] + fe3 [extracellular space] + 2 Citrate [extracellular space] -> Phosphate [cytosol] + ADP [cytosol] + H+ [cytosol] + fe3 [cytosol] + 2 Citrate [cytosol] | several | - | - | -
bio1: Bacterial Gram-positive biomass reaction | 0.00516549 CoA + 41.3099 ATP + 36.5026 H2O + 0.31049 L-Alanine + 0.475007 Glycine + 0.0652348 GTP + 0.172125 L-Aspartate + 0.172125 L-Asparagine + 0.00516549 Tetrahydrofolate + 0.00516549 10-Formyltetrahydrofolate + 0.00516549 NAD + 0.00516549 NADP + 0.375631 L-Lysine + 0.00189231 Bactoprenyl diphosphate + 0.00516549 TPP + 0.00729432 Mn2+ + 0.00729432 Ca2+ + 0.00516549 GSH + 0.0660921 L-Cysteine + 0.224428 L-Arginine + 0.302882 L-Glutamine + 0.0950965 L-Histidine + 0.313819 L-Isoleucine + 0.131709 L-Methionine + 0.186865 L-Proline + 0.21682 L-Threonine + 0.0632392 L-Tryptophan + 0.357087 L-Valine + 0.302882 L-Glutamate + 0.00729432 K+ + 0.00729432 Mg + 0.0142772 dATP + 0.0401911 CTP + 0.02779 dCTP + 0.02779 dGTP + 0.0434226 UTP + 0.0142772 TTP + 0.403209 L-Leucine + 0.204458 L-Phenylalanine + 0.25153 L-Serine + 0.128856 L-Tyrosine + 0.00729432 Sulfate + 0.00729432 Fe2+ + 0.00729432 fe3 + 0.00729432 Cu2+ + 0.00729432 Zn2+ + 0.00729432 Cl- + 0.00729432 Co2+ + 0.00516549 S-Adenosyl-L-methionine + 0.00516549 FAD + 0.00516549 ACP + 0.00516549 Putrescine + 0.00516549 Spermidine + 0.00516549 5-Methyltetrahydrofolate + 0.00516549 Pyridoxal phosphate + 0.00516549 Riboflavin + 0.00516549 Heme + 0.00516549 Calomide + 0.00516549 Siroheme + 0.00868944 Phosphatidylglycerol dioctadecanoyl + 0.00868944 Stearoylcardiolipin (B. subtilis) + 0.00868944 Diisoheptadecanoylphosphatidylglycerol + 0.00868944 Isoheptadecanoylcardiolipin (B. subtilis) + 0.00868944 Dianteisoheptadecanoylphosphatidylglycerol + 0.00868944 Anteisoheptadecanoylcardiolipin (B. subtilis) + 0.00868944 phosphatidylethanolamine dioctadecanoyl + 0.00868944 Dianteisoheptadecanoylphosphatidylethanolamine + 0.00868944 Diisoheptadecanoylphosphatidylethanolamine + 0.00189231 tcam + 0.00189231 Peptidoglycan polymer (n subunits) + 0.00189231 glycerol teichoic acid (n=45), linked, unsubstituted + 0.00189231 glycerol teichoic acid (n=45), linked, D-ala substituted + 0.00189231 glycerol teichoic acid (n=45), linked, glucose substituted + 0.00189231 Stearoyllipoteichoic acid (n=24), linked, unsubstituted + 0.00189231 Isoheptadecanoyllipoteichoic acid (n=24), linked, unsubstituted + 0.00189231 Anteisoheptadecanoyllipoteichoic acid (n=24), linked, unsubstituted + 0.00189231 Stearoyllipoteichoic acid (n=24), linked, glucose substituted + 0.00189231 Isoheptadecanoyllipoteichoic acid (n=24), linked, glucose substituted + 0.00189231 Anteisoheptadecanoyllipoteichoic acid (n=24), linked, glucose substituted + 0.00189231 Stearoyllipoteichoic acid (n=24), linked, N-acetyl-D-glucosamine + 0.00189231 Isoheptadecanoyllipoteichoic acid (n=24), linked, N-acetyl-D-glucosamine + 0.00189231 Anteisoheptadecanoyllipoteichoic acid (n=24), linked, N-acetyl-D-glucosamine + 0.00189231 Stearoyllipoteichoic acid (n=24), linked, D-alanine substituted + 0.00189231 Isoheptadecanoyllipoteichoic acid (n=24), linked, D-alanine substituted + 0.00189231 Anteisoheptadecanoyllipoteichoic acid (n=24), linked, D-alanine substituted -> 41.2497 Phosphate + 41.257 ADP + 0.285898 PPi + 41.257 H+ + 0.00516549 apo-ACP + 0.00516549 Dimethylbenzimidazole + 0.00516549 Cobinamide + 0.00756924 Peptidoglycan polymer (n-1 subunits) + Biomass | cytosol | - | - | -
rxn10194_c0: Teichoic acid (unsubstituted) export | Peptidoglycan polymer (n-1 subunits) + Prenol-45n teichoic acid <-> H+ + glycerol teichoic acid (n=45), linked, unsubstituted + Undecaprenylphosphate | cytosol | 7.5.2.4, 3.6.3.40 | - | -
rxn10195_c0: Teichoic acid (glucose substituted) export | Peptidoglycan polymer (n-1 subunits) + Prenol-45n teichoic acid-glucose substituted <-> H+ + glycerol teichoic acid (n=45), linked, glucose substituted + Undecaprenylphosphate | cytosol | 7.5.2.4, 3.6.3.40 | - | -
rxn10196_c0: Teichoic acid (D-alanine substituted) export | Peptidoglycan polymer (n-1 subunits) + Prenol-45n teichoic acid-alanine substituted <-> H+ + glycerol teichoic acid (n=45), linked, D-ala substituted + Undecaprenylphosphate | cytosol | 7.5.2.4, 3.6.3.40 | - | -
rxn10199_c0: Peptidoglycan subunit synthesis | Undecaprenyl-diphospho-N-acetylmuramoyl--N-acetylglucosamine-L-ala-D-glu-meso-2-6-diaminopimeloyl-D-ala-D-ala + Peptidoglycan polymer (n-1 subunits) <-> Bactoprenyl diphosphate + Peptidoglycan polymer (n subunits) | cytosol | - | - | -
rxn08131_c0: 4-amino-2-methyl-5-phosphomethylpyrimidine synthetase | H2O + NAD + AIR -> 2 Formate + 4 H+ + NADH + 4-Amino-5-phosphomethyl-2-methylpyrimidine | cytosol | - | - | -
rxn09180_c0: protoporphyrinogen oxidase (anaerobic) | 3 Fumarate + ProtoporphyrinogenIX -> Protoporphyrin + 3 Succinate | cytosol | 1.3.3.4 | - | -
rxn09486_c0: UDP-N-acetylglucosamine pyrophosphorylase | UTP + N-Acetyl-D-glucosamine1-phosphate -> PPi + UDP-N-acetyl-D-galactosamine | cytosol | - | - | -
rxn10197_c0: TECA4S | H2O + 30 UDP-glucose + 30 UDP-N-acetyl-D-galactosamine <-> 30 H+ + 30 UDP + tcam + 30 UMP | cytosol | - | - | -
rxn10003_c0: phosphopantothenate-cysteine ligase | L-Cysteine + CTP + 4-phosphopantothenate -> Phosphate + H+ + CDP + (R)-4'-Phosphopantothenoyl-L-cysteine | cytosol | - | - | -
rxn10052_c0: adenylate kinase (Inorganic triphosphate) | AMP + H+ + Triphosphate <-> ADP + PPi | cytosol | - | - | -
rxn10053_c0: phosphoribosylaminoimidazole carboxylase (ATP-dependent) | ATP + H2O + CO2 + AIR -> Phosphate + ADP + 2 H+ + 5'-Phosphoribosyl-4-carboxy-5-aminoimidazole | cytosol | - | - | -
rxn10139_c0: Acetaldehyde dehydrogenase | Acetyl-CoA + 2 H+ + 2 NADH -> CoA + 2 NAD + Ethanol | cytosol | - | - | -
rxn10192_c0: CDP-glycerol:poly(glycerophosphate) glycerophosphotransferase | 45 CDPglycerol + N-Acetyl-beta-D-mannosaminyl-1,4-N-acetyl-D- glucosaminyldiphosphoundecaprenol <-> 45 H+ + 45 CMP + Prenol-45n teichoic acid | cytosol | 2.7.8.12 | - | -
rxn10191_c0: D-alanine-poly(phosphoribitol) ligase | 45 ATP + 45 D-Alanine + Prenol-45n teichoic acid -> 45 PPi + 45 AMP + 90 H+ + Prenol-45n teichoic acid-alanine substituted | cytosol | 6.1.1.13 | - | -
rxn10193_c0: Poly(glycerol-phosphate) alpha-glucosyltransferase | 45 UDP-glucose + Prenol-45n teichoic acid <-> 45 UDP + Prenol-45n teichoic acid-glucose substituted | cytosol | 2.4.1.52 | - | -
rxn10213_c0: stearoyl-1-acylglycerol-3-phosphate O-acyltransferase | H+ + strcoa + 1-octadecanoyl-sn-glycerol 3-phosphate -> CoA + 1,2-dioctadecanoyl-sn-glycerol 3-phosphate | cytosol | 2.3.1.51 | - | -
rxn08311_c0: CDP-diacylglycerol synthetase (n-C18:0) | CTP + 1,2-dioctadecanoyl-sn-glycerol 3-phosphate -> PPi + H+ + CDP-1,2-dioctadecanoylglycerol | cytosol | 2.7.7.41 | - | -
rxn09113_c0: Phosphatidylglycerol synthase (n-C18:0) | Glycerol-3-phosphate + CDP-1,2-dioctadecanoylglycerol -> CMP + Phosphatidylglycerophosphate dioctadecanoyl | cytosol | 2.7.8.5 | - | -
rxn09106_c0: phosphatidylglycerol phosphate phosphatase (n-C18:0) | H2O + Phosphatidylglycerophosphate dioctadecanoyl -> Phosphate + H+ + Phosphatidylglycerol dioctadecanoyl | cytosol | 3.1.3.27 | - | -
rxn10336_c0: stearoyl-cardiolipin synthase | 2 Phosphatidylglycerol dioctadecanoyl <-> Stearoylcardiolipin (B. subtilis) + Glycerol | cytosol | - | - | -
rxn10337_c0: isoheptadecanoyl-cardiolipin synthase | 2 Diisoheptadecanoylphosphatidylglycerol <-> Isoheptadecanoylcardiolipin (B. subtilis) + Glycerol | cytosol | - | - | -
rxn10338_c0: anteisoheptadecanoyl-cardiolipin synthase | 2 Dianteisoheptadecanoylphosphatidylglycerol <-> Anteisoheptadecanoylcardiolipin (B. subtilis) + Glycerol | cytosol | - | - | -
rxn09210_c0: Phosphatidylserine syntase (n-C18:0) | L-Serine + CDP-1,2-dioctadecanoylglycerol -> 2 H+ + CMP + phosphatidylserine dioctadecanoyl | cytosol | 2.7.8.8 | - | -
rxn09202_c0: Phosphatidylserine decarboxylase (n-C18:0) | 2 H+ + phosphatidylserine dioctadecanoyl -> CO2 + phosphatidylethanolamine dioctadecanoyl | cytosol | 4.1.1.65 | - | -
rxn09067_c0: Phosphatidate phosphatase (n-C18:0) | H2O + 1,2-dioctadecanoyl-sn-glycerol 3-phosphate -> Phosphate + H+ + 1,2-Diacyl-sn-glycerol dioctadecanoyl | cytosol | 3.1.3.4 | - | -
rxn10282_c0: stearoyl-UDP-glucosyltransferase (monoglucosyl) | UDP-glucose + 1,2-Diacyl-sn-glycerol dioctadecanoyl <-> UDP + Monoglucosyl-1,2 distearoylglycerol | cytosol | - | - | -
rxn10273_c0: stearoyl-UDP-glucosyltransferase (diglucosyl) | UDP-glucose + Monoglucosyl-1,2 distearoylglycerol <-> UDP + Diglucosyl-1,2 distearoylglycerol | cytosol | - | - | -
rxn10291_c0: stearoyl-lipoteichoic acid synthesis (n=24), linked, unsubstituted | 24 CDPglycerol + Diglucosyl-1,2 distearoylglycerol <-> 24 H+ + Stearoyllipoteichoic acid (n=24), linked, unsubstituted + 24 CMP | cytosol | 2.7.8.12 | - | -
rxn10300_c0: stearoyl-lipoteichoic acid synthesis (n=24), linked, glucose substituted | Stearoyllipoteichoic acid (n=24), linked, unsubstituted + 24 UDP-glucose <-> 24 UDP + Stearoyllipoteichoic acid (n=24), linked, glucose substituted | cytosol | 2.4.1.52 | - | -
rxn10309_c0: stearoyl-lipoteichoic acid synthesis (n=24), linked, N-acetylglucosamine substituted | 24 UDP-N-acetylglucosamine + Stearoyllipoteichoic acid (n=24), linked, unsubstituted <-> 24 UDP + Stearoyllipoteichoic acid (n=24), linked, N-acetyl-D-glucosamine | cytosol | 2.7.8.- | - | -
rxn10318_c0: stearoyl-lipoteichoic acid synthesis (n=24), unlinked, D-alanine substituted | 24 ATP + 24 D-Alanine + Stearoyllipoteichoic acid (n=24), linked, unsubstituted -> 24 PPi + 24 AMP + 48 H+ + Stearoyllipoteichoic acid (n=24), linked, D-alanine substituted | cytosol | - | - | -
rxn11165_c0: rxn11165 | Phosphoenolpyruvate + 3-phosphoshikimate <-> Phosphate + 5-enolpyruvyl-3-phosphoshikimate | cytosol | - | - | -
rxn11038_c0: rxn11038 | 5-enolpyruvyl-3-phosphoshikimate <-> Phosphate + Chorismate | cytosol | - | - | -
rxn11196_c0: acetyl-CoA carboxylase carboxyl transferase subunit alpha | Acetyl-CoA + ATP + H2O + CO2 -> Phosphate + ADP + 2 H+ + Malonyl-CoA | cytosol | - | - | -
rxn05275_c0: b-ketoacyl synthetase (Iso-C17:0) | 17 H+ + 12 NADPH + Isovaleryl-CoA + 6 Malonyl-CoA -> 7 CoA + 5 H2O + 12 NADP + 6 CO2 + fa11 | cytosol | - | - | -
rxn05252_c0: FACOAL170(ISO) | CoA + ATP + fa11 -> PPi + AMP + fa11coa | cytosol | 6.2.1.3 | - | -
rxn10205_c0: isoheptadecanoyl-glycerol-3-phosphate O-acyltransferase | Glycerol-3-phosphate + fa11coa -> CoA + 1-isoheptadecanoyl-sn-glycerol 3-phosphate | cytosol | 2.3.1.15 | - | -
rxn10214_c0: isoheptadecanoyl-1-acylglycerol-3-phosphate O-acyltransferase | fa11coa + 1-isoheptadecanoyl-sn-glycerol 3-phosphate -> CoA + H+ + 1,2-diisoheptadecanoyl-sn-glycerol 3-phosphate | cytosol | 2.3.1.51 | - | -
rxn10220_c0: isoheptadecanoyl-phosphatidate cytidylyltransferase | CTP + 1,2-diisoheptadecanoyl-sn-glycerol 3-phosphate <-> PPi + H+ + CDP-1,2-diisoheptadecanoylglycerol | cytosol | 2.7.7.41 | - | -
rxn10226_c0: isoheptadecanoyl-CDPdiacylglycerol-serine O-phosphatidyltransferase | L-Serine + CDP-1,2-diisoheptadecanoylglycerol -> 2 H+ + CMP + Diisoheptadecanoylphosphatidylserine | cytosol | 2.7.8.8 | - | -
rxn10232_c0: isoheptadecanoyl-phosphatidylserine decarboxylase | 2 H+ + Diisoheptadecanoylphosphatidylserine <-> CO2 + Diisoheptadecanoylphosphatidylethanolamine | cytosol | 4.1.1.65 | - | -
rxn10259_c0: isoheptadecanoyl-CDPdiacylglycerol:sn-glycerol-3-phosphate 3-phosphatidyltransferase | Glycerol-3-phosphate + CDP-1,2-diisoheptadecanoylglycerol <-> CMP + Diisoheptadecanoylphosphatidylglycerophosphate | cytosol | 2.7.8.5 | - | -
rxn10265_c0: isoheptadecanoyl-Phosphatidylglycerophosphate phosphohydrolase | H2O + Diisoheptadecanoylphosphatidylglycerophosphate -> Phosphate + H+ + Diisoheptadecanoylphosphatidylglycerol | cytosol | 3.1.3.27 | - | -
rxn10238_c0: isoheptadecanoyl-phosphatidic acid phosphatase | H2O + 1,2-diisoheptadecanoyl-sn-glycerol 3-phosphate -> Phosphate + H+ + 1,2-Diisoheptadecanoyl-sn-glycerol | cytosol | 3.1.3.4 | - | -
rxn10283_c0: isoheptadecanoyl-UDP-glucosyltransferase (monoglucosyl) | UDP-glucose + 1,2-Diisoheptadecanoyl-sn-glycerol <-> UDP + Monoglucosyl-1,2 diisoheptadecanoylglycerol | cytosol | - | - | -
rxn10274_c0: isoheptadecanoyl-UDP-glucosyltransferase (diglucosyl) | UDP-glucose + Monoglucosyl-1,2 diisoheptadecanoylglycerol <-> UDP + Diglucosyl-1,2 diisoheptadecanoylglycerol | cytosol | - | - | -
rxn10292_c0: isoheptadecanoyl-lipoteichoic acid synthesis (n=24), linked, unsubstituted | 24 CDPglycerol + Diglucosyl-1,2 diisoheptadecanoylglycerol <-> 24 H+ + Isoheptadecanoyllipoteichoic acid (n=24), linked, unsubstituted + 24 CMP | cytosol | 2.7.8.12 | - | -
rxn10301_c0: isoheptadecanoyl-lipoteichoic acid synthesis (n=24), linked, glucose substituted | Isoheptadecanoyllipoteichoic acid (n=24), linked, unsubstituted + 24 UDP-glucose <-> 24 UDP + Isoheptadecanoyllipoteichoic acid (n=24), linked, glucose substituted | cytosol | 2.4.1.52 | - | -
rxn10310_c0: isoheptadecanoyl-lipoteichoic acid synthesis (n=24), linked, N-acetylglucosamine substituted | 24 UDP-N-acetylglucosamine + Isoheptadecanoyllipoteichoic acid (n=24), linked, unsubstituted <-> 24 UDP + Isoheptadecanoyllipoteichoic acid (n=24), linked, N-acetyl-D-glucosamine | cytosol | 2.7.8.- | - | -
rxn10319_c0: isoheptadecanoyl-lipoteichoic acid synthesis (n=24), unlinked, D-alanine substituted | 24 ATP + 24 D-Alanine + Isoheptadecanoyllipoteichoic acid (n=24), linked, unsubstituted -> 24 PPi + 24 AMP + 48 H+ + Isoheptadecanoyllipoteichoic acid (n=24), linked, D-alanine substituted | cytosol | - | - | -
rxn05276_c0: b-ketoacyl synthetase (Anteiso-C17:0) | 17 H+ + 12 NADPH + 2-Methylbutyryl-CoA + 6 Malonyl-CoA -> 7 CoA + 5 H2O + 12 NADP + 6 CO2 + fa12 | cytosol | - | - | -
rxn05251_c0: FACOAL170(anteiso) | CoA + ATP + fa12 -> PPi + AMP + fa12coa | cytosol | 6.2.1.3 | - | -
rxn10206_c0: anteisoheptadecanoyl-glycerol-3-phosphate O-acyltransferase | Glycerol-3-phosphate + fa12coa -> CoA + 1-anteisoheptadecanoyl-sn-glycerol 3-phosphate | cytosol | 2.3.1.15 | - | -
rxn10215_c0: anteisoheptadecanoyl-1-acylglycerol-3-phosphate O-acyltransferase | fa12coa + 1-anteisoheptadecanoyl-sn-glycerol 3-phosphate -> CoA + H+ + 1,2-dianteisoheptadecanoyl-sn-glycerol 3-phosphate | cytosol | 2.3.1.51 | - | -
rxn10221_c0: anteisoheptadecanoyl-phosphatidate cytidylyltransferase | CTP + 1,2-dianteisoheptadecanoyl-sn-glycerol 3-phosphate <-> PPi + H+ + CDP-1,2-dianteisoheptadecanoylglycerol | cytosol | 2.7.7.41 | - | -
rxn10227_c0: anteisoheptadecanoyl-CDPdiacylglycerol-serine O-phosphatidyltransferase | L-Serine + CDP-1,2-dianteisoheptadecanoylglycerol -> 2 H+ + CMP + Dianteisoheptadecanoylphosphatidylserine | cytosol | 2.7.8.8 | - | -
rxn10233_c0: anteisoheptadecanoyl-phosphatidylserine decarboxylase | 2 H+ + Dianteisoheptadecanoylphosphatidylserine <-> CO2 + Dianteisoheptadecanoylphosphatidylethanolamine | cytosol | 4.1.1.65 | - | -
rxn10260_c0: anteisoheptadecanoyl-CDPdiacylglycerol:sn-glycerol-3-phosphate 3-phosphatidyltransferase | Glycerol-3-phosphate + CDP-1,2-dianteisoheptadecanoylglycerol <-> CMP + Dianteisoheptadecanoylphosphatidylglycerophosphate | cytosol | 2.7.8.5 | - | -
rxn10266_c0: anteisoheptadecanoyl-Phosphatidylglycerophosphate phosphohydrolase | H2O + Dianteisoheptadecanoylphosphatidylglycerophosphate -> Phosphate + H+ + Dianteisoheptadecanoylphosphatidylglycerol | cytosol | 3.1.3.27 | - | -
rxn10239_c0: anteisoheptadecanoyl-phosphatidic acid phosphatase | H2O + 1,2-dianteisoheptadecanoyl-sn-glycerol 3-phosphate -> Phosphate + H+ + 1,2-Dianteisoheptadecanoyl-sn-glycerol | cytosol | 3.1.3.4 | - | -
rxn10284_c0: anteisoheptadecanoyl-UDP-glucosyltransferase (monoglucosyl) | UDP-glucose + 1,2-Dianteisoheptadecanoyl-sn-glycerol <-> UDP + Monoglucosyl-1,2 dianteisoheptadecanoylglycerol | cytosol | - | - | -
rxn10275_c0: anteisoheptadecanoyl-UDP-glucosyltransferase (diglucosyl) | UDP-glucose + Monoglucosyl-1,2 dianteisoheptadecanoylglycerol <-> UDP + Diglucosyl-1,2 dianteisoheptadecanoylglycerol | cytosol | - | - | -
rxn10293_c0: anteisoheptadecanoyl-lipoteichoic acid synthesis (n=24), linked, unsubstituted | 24 CDPglycerol + Diglucosyl-1,2 dianteisoheptadecanoylglycerol <-> 24 H+ + Anteisoheptadecanoyllipoteichoic acid (n=24), linked, unsubstituted + 24 CMP | cytosol | 2.7.8.12 | - | -
rxn10302_c0: anteisoheptadecanoyl-lipoteichoic acid synthesis (n=24), linked, glucose substituted | Anteisoheptadecanoyllipoteichoic acid (n=24), linked, unsubstituted + 24 UDP-glucose <-> 24 UDP + Anteisoheptadecanoyllipoteichoic acid (n=24), linked, glucose substituted | cytosol | 2.4.1.52 | - | -
rxn10311_c0: anteisoheptadecanoyl-lipoteichoic acid synthesis (n=24), linked, N-acetylglucosamine substituted | 24 UDP-N-acetylglucosamine + Anteisoheptadecanoyllipoteichoic acid (n=24), linked, unsubstituted <-> 24 UDP + Anteisoheptadecanoyllipoteichoic acid (n=24), linked, N-acetyl-D-glucosamine | cytosol | 2.7.8.- | - | -
rxn10320_c0: anteisoheptadecanoyl-lipoteichoic acid synthesis (n=24), unlinked, D-alanine substituted | 24 ATP + 24 D-Alanine + Anteisoheptadecanoyllipoteichoic acid (n=24), linked, unsubstituted -> 24 PPi + 24 AMP + 48 H+ + Anteisoheptadecanoyllipoteichoic acid (n=24), linked, D-alanine substituted | cytosol | - | - | -
rxn12739_c0: dimethylglycine dehydrogenase | H2O + H+ + FAD + Dimethylglycine <-> Formaldehyde + Sarcosine + FADH2 | cytosol | 1.5.99.2 | - | -
rxn12952_c0: Dihydroneopterin aldolase | Dihydroneopterin <-> Glycolaldehyde + 2-amino-6-(hydroxymethyl)-7,8-dihydropteridin-4-ol | cytosol | - | - | -
rxn12955_c0: Dihydropteroate synthase | ABEE + 2-amino-6-(hydroxymethyl)-7,8-dihydropteridin-4-ol <-> H2O + Dihydropteroate | cytosol | - | - | -
rxn13141_c0: Glucosamine-6-phosphate deaminase | H2O + D-Glucosamine1-phosphate <-> NH3 + D-fructose-6-phosphate | cytosol | - | - | -
rxn00551_c0: diphosphate:D-fructose-6-phosphate 1-phosphotransferase | PPi + D-fructose-6-phosphate -> Phosphate + H+ + D-fructose-1,6-bisphosphate | cytosol | 2.7.1.90 | - | -
rxn00554_c0: CTP:D-fructose-6-phosphate 1-phosphotransferase | D-fructose-6-phosphate + CTP -> H+ + CDP + D-fructose-1,6-bisphosphate | cytosol | 2.7.1.11 | - | -
rxn13395_c0: sirohydrochlorin dehydrogenase | NADP + Precorrin 2 <-> 2 H+ + NADPH + Sirohydrochlorin | cytosol | - | - | -
rxn12221_c0: sirohydrochlorin ferrochelatase | Fe2+ + Sirohydrochlorin <-> 2 H+ + Siroheme | cytosol | - | - | -
rxn39251_c0: S-methyl-5-thioribose-1-phosphate isomerase | 5-Deoxyribose-1-phosphate <-> 5-deoxy-D-ribulose-1-phosphate-c0 | cytosol | - | - | -
rxn39252_c0: 5-deoxyribulose-1-phosphate aldolase | 5-deoxy-D-ribulose-1-phosphate-c0 <-> Glycerone-phosphate + Acetaldehyde | cytosol | - | - | -
rxn13812_c0: L-aspartate oxidase | L-Aspartate + Glycerone-phosphate + FAD -> Phosphate + 2 H2O + Quinolinate + FADH2 | cytosol | - | - | -
rxn90017_c0: 2-iminoacetate synthase | NADPH + L-Tyrosine + S-Adenosyl-L-methionine -> H+ + NADP + L-Methionine + p-Cresol + 5'-Deoxyadenosine + Iminoglycine | cytosol | - | - | -
rxn90018_c0: Coupled NADP reduction via ferredoxin and NADH (Nfn) | H+ + NADH + 2 NADP + 2 Reducedferredoxin -> NAD + 2 NADPH + 2 Oxidizedferredoxin | cytosol | - | - | -
rxn90071_c0: methylene tetrahydrofolate reductase (bifurcating) | 2 NAD + 2 Reducedferredoxin + 5-Methyltetrahydrofolate <-> 2 NADH + 2 Oxidizedferredoxin + 5-10-Methylenetetrahydrofolate | cytosol | - | - | -
rxn90038_c0: gamma-amylase (exo, acting on n=27 starch) | 26 H2O + starch-n19 -> 27 D-Glucose | extracellular space | - | - | -
rxn90109_c0: phosphomevalonate dehydratase | 5-phosphomevalonate -> H2O + trans-anhydromevalonate 5-phosphate-c0 | cytosol | - | - | -
rxn13772_c0: anhydromevalonate phosphate decarboxylase | H+ + trans-anhydromevalonate 5-phosphate-c0 -> CO2 + Isopentenyl phosphate | cytosol | 4.1.1.33 | - | -
rxn08291_c0: D-Amino acid dehydrogenase | H2O + H+ + D-Alanine + FAD -> Pyruvate + NH3 + FADH2 | cytosol | 1.4.99.6 | - | -